RNA polymerase - Achromobacter sp. AONIH1
KEGG pathway achr03020
Organism: Achromobacter sp. AONIH1 (Prokaryotes > Bacteria > Betaproteobacteria > Achromobacter)
Genes are placed on KEGG's reference pathway by orthology. The organism may not use every step.
Class: Genetic Information Processing > Transcription

[Genes]
rpoB (C2U31_04540): DNA-directed RNA polymerase subunit beta [K03043; EC 2.7.7.6]
rpoC (C2U31_04535): DNA-directed RNA polymerase subunit beta' [K03046; EC 2.7.7.6]
C2U31_04280: DNA-directed RNA polymerase subunit alpha [K03040; EC 2.7.7.6]
C2U31_20960: DNA-directed RNA polymerase subunit omega [K03060; EC 2.7.7.6]
